ecModel_batch (SysBioChalmers/EnzymeConstrained_humanModels): Vitamin D metabolism
Organism: Homo sapiens
58 reactions and 5 genes.

- provitamin D3 → vitamin D3 in the cytosol. HMR 2114, no gene assigned.
- H+ [cytosol] + NADPH [cytosol] + O2 [cytosol] + vitamin D3 [cytosol] + 0.034722 prot_Q6VVX0 [extracellular] → calcidiol [cytosol] + H2O [cytosol] + NADP+ [cytosol]. (No1), encoded by CYP2R1.
- calcidiol + H+ + NADPH + O2 → pmet_HMR_2129 in the cytosol. (arm), encoded by COQ6 or CYP2E1 or CYP4V2.
- 1.177e-05 prot_Q9Y2Z9 [extracellular] + pmet_HMR_2129 [cytosol] → 23s,25-dihydroxyvitamin D3 [cytosol] + H2O [cytosol] + NADP+ [cytosol]. (No1), encoded by COQ6.
- 23s,25-dihydroxyvitamin D3 + H+ + NADH + O2 → pmet_HMR_2131 in the cytosol. (arm), encoded by COQ6 or CYP2E1 or CYP4V2.
- 0.00099206 prot_Q9Y2Z9 [extracellular] + pmet_HMR_2131 [cytosol] → 23S,25,26-trihydroxyvitamin D3 [cytosol] + H2O [cytosol] + NAD+ [cytosol]. (No1), encoded by COQ6.
- 23S,25,26-trihydroxyvitamin D3 + O2 → pmet_HMR_2133 in the cytosol. (arm), encoded by COQ6 or CYP2E1 or CYP4V2.
- 1.7147e-05 prot_Q9Y2Z9 [extracellular] + pmet_HMR_2133 [cytosol] → 25-hydroxyvitamin D3-26,23-lactol [cytosol] + H2O2 [cytosol]. (No1), encoded by COQ6.
- 25-hydroxyvitamin D3-26,23-lactol + O2 → pmet_HMR_2135 in the cytosol. (arm), encoded by COQ6 or CYP2E1 or CYP4V2.
- 1.7147e-05 prot_Q9Y2Z9 [extracellular] + pmet_HMR_2135 [cytosol] → 25-hydroxyvitamin D3-26,23-lactone [cytosol] + H2O2 [cytosol]. (No1), encoded by COQ6.
- 1.7147e-05 prot_P05181 [extracellular] + pmet_HMR_2135 [cytosol] → 25-hydroxyvitamin D3-26,23-lactone [cytosol] + H2O2 [cytosol]. (No2), encoded by CYP2E1.
- 1.7147e-05 prot_Q6ZWL3 [extracellular] + pmet_HMR_2135 [cytosol] → 25-hydroxyvitamin D3-26,23-lactone [cytosol] + H2O2 [cytosol]. (No3), encoded by CYP4V2.
- 1.7147e-05 prot_P05181 [extracellular] + pmet_HMR_2133 [cytosol] → 25-hydroxyvitamin D3-26,23-lactol [cytosol] + H2O2 [cytosol]. (No2), encoded by CYP2E1.
- 1.7147e-05 prot_Q6ZWL3 [extracellular] + pmet_HMR_2133 [cytosol] → 25-hydroxyvitamin D3-26,23-lactol [cytosol] + H2O2 [cytosol]. (No3), encoded by CYP4V2.
- 0.00099206 prot_P05181 [extracellular] + pmet_HMR_2131 [cytosol] → 23S,25,26-trihydroxyvitamin D3 [cytosol] + H2O [cytosol] + NAD+ [cytosol]. (No2), encoded by CYP2E1.
- 0.00099206 prot_Q6ZWL3 [extracellular] + pmet_HMR_2131 [cytosol] → 23S,25,26-trihydroxyvitamin D3 [cytosol] + H2O [cytosol] + NAD+ [cytosol]. (No3), encoded by CYP4V2.
- 1.177e-05 prot_P05181 [extracellular] + pmet_HMR_2129 [cytosol] → 23s,25-dihydroxyvitamin D3 [cytosol] + H2O [cytosol] + NADP+ [cytosol]. (No2), encoded by CYP2E1.
- 1.177e-05 prot_Q6ZWL3 [extracellular] + pmet_HMR_2129 [cytosol] → 23s,25-dihydroxyvitamin D3 [cytosol] + H2O [cytosol] + NADP+ [cytosol]. (No3), encoded by CYP4V2.
- H+ [mitochondria] + NADPH [mitochondria] + O2 [mitochondria] + vitamin D3 [mitochondria] + 1.177e-05 prot_P05181 [extracellular] → calcidiol [mitochondria] + H2O [mitochondria] + NADP+ [mitochondria]. (No1), encoded by CYP2E1.
- calcidiol [mitochondria] + H+ [mitochondria] + NADPH [mitochondria] + O2 [mitochondria] + 0.039683 prot_Q07973 [extracellular] → (24R)-24,25-dihydroxycalciol [mitochondria] + H2O [mitochondria] + NADP+ [mitochondria]. (No1), encoded by CYP24A1.
- (24R)-24,25-dihydroxycalciol + H+ + NADPH + O2 → calcitetrol + H2O + NADP+ in the mitochondria. HMR_8006, no gene assigned.
- calcitetrol + NADPH + O2 → pmet_HMR_2143 in the mitochondria. (arm), encoded by COQ6 or CYP2E1 or CYP4V2.
- 1.177e-05 prot_Q9Y2Z9 [extracellular] + pmet_HMR_2143 [mitochondria] → 24-oxo-1alpha,25-dihydroxyvitamin D3 [mitochondria] + H+ [mitochondria] + H2O [mitochondria] + NADP+ [mitochondria]. (No1), encoded by COQ6.
- 24-oxo-1alpha,25-dihydroxyvitamin D3 + H+ + NADPH + O2 → pmet_HMR_2145 in the mitochondria. (arm), encoded by COQ6 or CYP2E1 or CYP4V2.
- 1.177e-05 prot_Q9Y2Z9 [extracellular] + pmet_HMR_2145 [mitochondria] → 24-oxo-1alpha,23,25-trihydroxyvitamin D3 [mitochondria] + H2O [mitochondria] + NADP+ [mitochondria]. (No1), encoded by COQ6.
- 1.177e-05 prot_P05181 [extracellular] + pmet_HMR_2145 [mitochondria] → 24-oxo-1alpha,23,25-trihydroxyvitamin D3 [mitochondria] + H2O [mitochondria] + NADP+ [mitochondria]. (No2), encoded by CYP2E1.
- 1.177e-05 prot_Q6ZWL3 [extracellular] + pmet_HMR_2145 [mitochondria] → 24-oxo-1alpha,23,25-trihydroxyvitamin D3 [mitochondria] + H2O [mitochondria] + NADP+ [mitochondria]. (No3), encoded by CYP4V2.
- 1.177e-05 prot_P05181 [extracellular] + pmet_HMR_2143 [mitochondria] → 24-oxo-1alpha,25-dihydroxyvitamin D3 [mitochondria] + H+ [mitochondria] + H2O [mitochondria] + NADP+ [mitochondria]. (No2), encoded by CYP2E1.
- 1.177e-05 prot_Q6ZWL3 [extracellular] + pmet_HMR_2143 [mitochondria] → 24-oxo-1alpha,25-dihydroxyvitamin D3 [mitochondria] + H+ [mitochondria] + H2O [mitochondria] + NADP+ [mitochondria]. (No3), encoded by CYP4V2.
- calcidiol + H+ + NADPH + O2 → pmet_HMR_2130_REV in the mitochondria. (reversible) (arm), encoded by COQ6 or CYP2E1 or CYP4V2.
- 1.177e-05 prot_Q9Y2Z9 [extracellular] + pmet_HMR_2130_REV [mitochondria] → 23s,25-dihydroxyvitamin D3 [mitochondria] + H2O [mitochondria] + NADP+ [mitochondria]. (reversible) (No1), encoded by COQ6.
- 23s,25-dihydroxyvitamin D3 + H2O + NADP+ → pmet_HMR_2130 in the mitochondria. (arm), encoded by COQ6 or CYP2E1 or CYP4V2.
- 6.5669e-06 prot_Q9Y2Z9 [extracellular] + pmet_HMR_2130 [mitochondria] → calcidiol [mitochondria] + H+ [mitochondria] + NADPH [mitochondria] + O2 [mitochondria]. (No1), encoded by COQ6.
- 6.5669e-06 prot_P05181 [extracellular] + pmet_HMR_2130 [mitochondria] → calcidiol [mitochondria] + H+ [mitochondria] + NADPH [mitochondria] + O2 [mitochondria]. (No2), encoded by CYP2E1.
- 6.5669e-06 prot_Q6ZWL3 [extracellular] + pmet_HMR_2130 [mitochondria] → calcidiol [mitochondria] + H+ [mitochondria] + NADPH [mitochondria] + O2 [mitochondria]. (No3), encoded by CYP4V2.
- 23s,25-dihydroxyvitamin D3 + H+ + NADH + O2 → pmet_HMR_2132 in the mitochondria. (arm), encoded by COQ6 or CYP2E1 or CYP4V2.
- 0.00099206 prot_Q9Y2Z9 [extracellular] + pmet_HMR_2132 [mitochondria] → 23S,25,26-trihydroxyvitamin D3 [mitochondria] + H2O [mitochondria] + NAD+ [mitochondria]. (No1), encoded by COQ6.
- 23S,25,26-trihydroxyvitamin D3 + O2 → pmet_HMR_2134 in the mitochondria. (arm), encoded by COQ6 or CYP2E1 or CYP4V2.
- 1.7147e-05 prot_Q9Y2Z9 [extracellular] + pmet_HMR_2134 [mitochondria] → 25-hydroxyvitamin D3-26,23-lactol [mitochondria] + H2O2 [mitochondria]. (No1), encoded by COQ6.
- 25-hydroxyvitamin D3-26,23-lactol + O2 → pmet_HMR_2136 in the mitochondria. (arm), encoded by COQ6 or CYP2E1 or CYP4V2.
- 1.7147e-05 prot_Q9Y2Z9 [extracellular] + pmet_HMR_2136 [mitochondria] → 25-hydroxyvitamin D3-26,23-lactone [mitochondria] + H2O2 [mitochondria]. (No1), encoded by COQ6.
- 1.7147e-05 prot_P05181 [extracellular] + pmet_HMR_2136 [mitochondria] → 25-hydroxyvitamin D3-26,23-lactone [mitochondria] + H2O2 [mitochondria]. (No2), encoded by CYP2E1.
- 1.7147e-05 prot_Q6ZWL3 [extracellular] + pmet_HMR_2136 [mitochondria] → 25-hydroxyvitamin D3-26,23-lactone [mitochondria] + H2O2 [mitochondria]. (No3), encoded by CYP4V2.
- 1.7147e-05 prot_P05181 [extracellular] + pmet_HMR_2134 [mitochondria] → 25-hydroxyvitamin D3-26,23-lactol [mitochondria] + H2O2 [mitochondria]. (No2), encoded by CYP2E1.
- 1.7147e-05 prot_Q6ZWL3 [extracellular] + pmet_HMR_2134 [mitochondria] → 25-hydroxyvitamin D3-26,23-lactol [mitochondria] + H2O2 [mitochondria]. (No3), encoded by CYP4V2.
- 0.00099206 prot_P05181 [extracellular] + pmet_HMR_2132 [mitochondria] → 23S,25,26-trihydroxyvitamin D3 [mitochondria] + H2O [mitochondria] + NAD+ [mitochondria]. (No2), encoded by CYP2E1.
- 0.00099206 prot_Q6ZWL3 [extracellular] + pmet_HMR_2132 [mitochondria] → 23S,25,26-trihydroxyvitamin D3 [mitochondria] + H2O [mitochondria] + NAD+ [mitochondria]. (No3), encoded by CYP4V2.
- 1.177e-05 prot_P05181 [extracellular] + pmet_HMR_2130_REV [mitochondria] → 23s,25-dihydroxyvitamin D3 [mitochondria] + H2O [mitochondria] + NADP+ [mitochondria]. (reversible) (No2), encoded by CYP2E1.
- 1.177e-05 prot_Q6ZWL3 [extracellular] + pmet_HMR_2130_REV [mitochondria] → 23s,25-dihydroxyvitamin D3 [mitochondria] + H2O [mitochondria] + NADP+ [mitochondria]. (reversible) (No3), encoded by CYP4V2.
- (24R)-24,25-dihydroxycalciol [cytosol] + H+ [cytosol] + NADH [cytosol] + O2 [cytosol] + 0.039683 prot_Q07973 [extracellular] → calcitetrol [cytosol] + H2O [cytosol] + NAD+ [cytosol]. (No1), encoded by CYP24A1.
- calcitetrol + NADPH + O2 → pmet_HMR_2142 in the cytosol. (arm), encoded by COQ6 or CYP2E1 or CYP4V2.
- 1.177e-05 prot_Q9Y2Z9 [extracellular] + pmet_HMR_2142 [cytosol] → 24-oxo-1alpha,25-dihydroxyvitamin D3 [cytosol] + H+ [cytosol] + H2O [cytosol] + NADP+ [cytosol]. (No1), encoded by COQ6.
- 24-oxo-1alpha,25-dihydroxyvitamin D3 + H+ + NADPH + O2 → pmet_HMR_2144 in the cytosol. (arm), encoded by COQ6 or CYP2E1 or CYP4V2.
- 1.177e-05 prot_Q9Y2Z9 [extracellular] + pmet_HMR_2144 [cytosol] → 24-oxo-1alpha,23,25-trihydroxyvitamin D3 [cytosol] + H2O [cytosol] + NADP+ [cytosol]. (No1), encoded by COQ6.
- 1.177e-05 prot_P05181 [extracellular] + pmet_HMR_2144 [cytosol] → 24-oxo-1alpha,23,25-trihydroxyvitamin D3 [cytosol] + H2O [cytosol] + NADP+ [cytosol]. (No2), encoded by CYP2E1.
- 1.177e-05 prot_Q6ZWL3 [extracellular] + pmet_HMR_2144 [cytosol] → 24-oxo-1alpha,23,25-trihydroxyvitamin D3 [cytosol] + H2O [cytosol] + NADP+ [cytosol]. (No3), encoded by CYP4V2.
- 1.177e-05 prot_P05181 [extracellular] + pmet_HMR_2142 [cytosol] → 24-oxo-1alpha,25-dihydroxyvitamin D3 [cytosol] + H+ [cytosol] + H2O [cytosol] + NADP+ [cytosol]. (No2), encoded by CYP2E1.
- 1.177e-05 prot_Q6ZWL3 [extracellular] + pmet_HMR_2142 [cytosol] → 24-oxo-1alpha,25-dihydroxyvitamin D3 [cytosol] + H+ [cytosol] + H2O [cytosol] + NADP+ [cytosol]. (No3), encoded by CYP4V2.

Genes: CYP2R1, CYP2E1, COQ6, CYP4V2, CYP24A1